Brevundimonas-naejangsanensis (paromita98/RECONSTRUCTION-OF-GENOME-SCALE-METABOLIC-MODEL): PWY-8275
Organism: Brevundimonas naejangsanensis
3 reactions.

1. pyruvate ferredoxin oxidoreductase, EC 1.2.7.1, 1.2.7.2
   H+ + CO2 + Acetyl-CoA + 2 Reducedferredoxin ⇌ Pyruvate + CoA + 2 Oxidizedferredoxin  (cytosol)

2. PDH2, EC 1.2.7.1, 1.2.7.2
   2 H+ + Pyruvate + CoA + FMN → CO2 + Acetyl-CoA + FMNH2  (cytosol)

3. 2-oxobutanoate:ferredoxin 2-oxidoreductase (CoA-propionylating), EC 1.2.7.1, 1.2.7.2
   CoA + 2-Oxobutyrate + 2 Oxidizedferredoxin → H+ + CO2 + Propionyl-CoA + 2 Reducedferredoxin  (cytosol)